seed:D-Galacturonate Utilization in Escherichia coli K-12
Subsystem of Escherichia coli str. K-12 substr. MG1655 merged with RP_model_1_1 (brsynth/rptools), a genome-scale metabolic model of Escherichia coli K-12. It holds 7 reactions and 7 genes.
The model file names no subsystems; reactions are grouped by the subsystem or pathway that their identifiers have in BiGG, VMH, KEGG or MetaCyc, so a group may be only a fragment of its pathway.

1. R186CDF18, EC 5.3.1.12
   D-tagaturonate <-> D-galactupyranuronate  (cytoplasm)
   Genes: UXAC_ECOLI
   KEGG R01983; MetaNetX MNXR100469

2. R1EC5313D, EC 1.1.1.58
   H(+) + NADH + D-tagaturonate <-> D-altronate + NAD(+)  (cytoplasm)
   Genes: UXAB_ECOLI
   Rhea 17813, 17814; KEGG R02555; MetaNetX MNXR104710

3. R589521F9, EC 4.2.1.7
   D-altronate -> H2O + 2-dehydro-3-deoxy-D-gluconate  (cytoplasm)
   Genes: UXAA_ECOLI
   Rhea 15957, 15958; KEGG R01540; MetaNetX MNXR138045

4. R7358338A, EC 2.7.1.178, 2.7.1.45
   ATP + 2-dehydro-3-deoxy-D-gluconate -> H(+) + 2-dehydro-3-deoxy-6-phospho-D-gluconate + ADP  (cytoplasm)
   Genes: KDGK_ECOLI
   Rhea 14797, 14798; KEGG R01541; MetaNetX MNXR138209

5. R6BE75EA, EC 4.1.2.14, 4.1.2.55
   2-dehydro-3-deoxy-6-phospho-D-gluconate -> pyruvate + D-glyceraldehyde 3-phosphate  (cytoplasm)
   Genes: ALKH_ECOLI
   Rhea 17089, 17090; KEGG R05605; MetaNetX MNXR97897

6. RE0DA8F34, EC 1.1.1.57
   D-mannonate + NAD(+) <-> H(+) + NADH + D-fructuronate  (cytoplasm)
   Genes: UXUB_ECOLI
   KEGG R02454; MetaNetX MNXR101389

7. R9D79890B, EC 4.2.1.8
   D-mannonate -> H2O + 2-dehydro-3-deoxy-D-gluconate  (cytoplasm)
   Genes: UXUA_ECOLI
   Rhea 20097, 20098; KEGG R05606; MetaNetX MNXR138624

Genes: UXAC_ECOLI, UXAB_ECOLI, UXAA_ECOLI, ALKH_ECOLI, KDGK_ECOLI, UXUA_ECOLI, UXUB_ECOLI